Pathway: Biosynthesis of cofactors - Defluviicoccus sp. SSA4 (part 2 of 2)
KEGG pathway dex01240
Organism: Defluviicoccus sp. SSA4 (Prokaryotes > Bacteria > Alphaproteobacteria > Defluviicoccus)
The steps and any description are KEGG's general ones. This genome's genes are matched to them by orthology.

Ubiquinone biosynthesis, prokaryotes, chorismate (+ polyprenyl-PP) => ubiquinol (module M00117, partly present):
7. 2-Methoxy-6-all-trans-polyprenyl-1,4-benzoquinol => 5-Methoxy-2-methyl-3-(all-trans-polyprenyl)benzene-1,4-diol. S-Adenosyl-L-methionine + 2-Methoxy-6-all-trans-polyprenyl-1,4-benzoquinol <=> S-Adenosyl-L-homocysteine + 5-Methoxy-2-methyl-3-(all-trans-polyprenyl)benzene-1,4-diol (R09737, EC 2.1.1.201). Catalysed by demethylmenaquinone methyltransferase / 2-methoxy-6-polyprenyl-1,4-benzoquinol methylase: HWD60_13885.
8. 5-Methoxy-2-methyl-3-(all-trans-polyprenyl)benzene-1,4-diol => 3-Demethylubiquinol. 5-Methoxy-2-methyl-3-(all-trans-polyprenyl)benzene-1,4-diol + Reduced acceptor + Oxygen <=> 3-Demethylubiquinol + Acceptor + H2O (R12067, EC 1.14.99.60). Catalysed by 3-demethoxyubiquinol 3-hydroxylase: HWD60_09235.
9. 3-Demethylubiquinol => Ubiquinol. Reaction R12657. No gene is listed for this step.

Pyridoxal phosphate biosynthesis, erythrose-4P => pyridoxal-P (module M00124, partly present):
1. D-Erythrose 4-phosphate <=> 4-Phospho-D-erythronate. Reaction R01825. No gene is listed for this step.
2. 4-Phospho-D-erythronate <=> 2-Oxo-3-hydroxy-4-phosphobutanoate. Reaction R04210. No gene is listed for this step.
3. 2-Oxo-3-hydroxy-4-phosphobutanoate <=> O-Phospho-4-hydroxy-L-threonine. O-Phospho-4-hydroxy-L-threonine + 2-Oxoglutarate <=> 2-Oxo-3-hydroxy-4-phosphobutanoate + L-Glutamate (R05085, EC 2.6.1.52). Catalysed by phosphoserine aminotransferase: HWD60_11320.
4. O-Phospho-4-hydroxy-L-threonine => 2-Amino-3-oxo-4-phosphonooxybutyrate. O-Phospho-4-hydroxy-L-threonine + NAD+ <=> 2-Amino-3-oxo-4-phosphonooxybutyrate + NADH + H+ (R05681, EC 1.1.1.262). Catalysed by 4-hydroxythreonine-4-phosphate dehydrogenase: pdxA (HWD60_12675).
5. 2-Amino-3-oxo-4-phosphonooxybutyrate => 3-Amino-2-oxopropyl phosphate. 2-Amino-3-oxo-4-phosphonooxybutyrate <=> 3-Amino-2-oxopropyl phosphate + CO2 (R07406, EC 1.1.1.262). Catalysed by 4-hydroxythreonine-4-phosphate dehydrogenase: pdxA.
6. 3-Amino-2-oxopropyl phosphate => Pyridoxine phosphate. 3-Amino-2-oxopropyl phosphate + 1-Deoxy-D-xylulose 5-phosphate <=> Pyridoxine phosphate + Orthophosphate + 2 H2O (R05838, EC 2.6.99.2). Catalysed by pyridoxine 5-phosphate synthase: HWD60_12405.
7. Pyridoxine phosphate => Pyridoxal phosphate. Pyridoxine phosphate + Oxygen <=> Hydrogen peroxide + Pyridoxal phosphate (R00278, EC 1.4.3.5). Catalysed by pyridoxamine 5'-phosphate oxidase: pdxH (HWD60_08130).

NAD biosynthesis, aspartate => quinolinate => NAD (module M00115, partly present):
1. L-Aspartate => Iminoaspartate. L-Aspartate + Oxygen <=> Iminoaspartate + Hydrogen peroxide (R00481, EC 1.4.3.16). Catalysed by L-aspartate oxidase: HWD60_11055.
2. Iminoaspartate => Quinolinate. Quinolinate + 2 H2O + Orthophosphate <=> Iminoaspartate + Glycerone phosphate (R04292, EC 2.5.1.72). Catalysed by quinolinate synthase: nadA (HWD60_11060).
3. Quinolinate => Nicotinate D-ribonucleotide. Nicotinate D-ribonucleotide + Diphosphate + CO2 <=> Quinolinate + 5-Phospho-alpha-D-ribose 1-diphosphate (R03348, EC 2.4.2.19). Catalysed by nicotinate-nucleotide pyrophosphorylase (carboxylating): HWD60_11050.
4. Nicotinate D-ribonucleotide => Deamino-NAD+. Reaction R03005. No gene is listed for this step.
5. Deamino-NAD+ => NAD+. ATP + Deamino-NAD+ + Ammonia <=> AMP + Diphosphate + NAD+ (R00189, EC 6.3.1.5). Catalysed by NAD+ synthase: HWD60_14685.

Molybdenum cofactor biosynthesis, GTP => molybdenum cofactor (module M00880, partly present):
1. GTP => (8S)-3',8-Cyclo-7,8-dihydroguanosine 5'-triphosphate. GTP + S-Adenosyl-L-methionine + Reduced acceptor <=> (8S)-3',8-Cyclo-7,8-dihydroguanosine 5'-triphosphate + 5'-Deoxyadenosine + L-Methionine + Acceptor (R09394, EC 4.1.99.22). Catalysed by GTP 3',8-cyclase: moaA (HWD60_04155).
2. (8S)-3',8-Cyclo-7,8-dihydroguanosine 5'-triphosphate => Precursor Z. Reaction R11372. No gene is listed for this step.
3. Precursor Z => Molybdopterin. Precursor Z + 2 Thiocarboxy-[sulfur-carrier protein] <=> Molybdopterin + 2 Sulfur-carrier protein (R09395, EC 2.8.1.12). Catalysed by molybdopterin synthase catalytic subunit: HWD60_09160.
4. Molybdopterin => Adenylated molybdopterin. ATP + Molybdopterin <=> Diphosphate + Adenylated molybdopterin (R09726, EC 2.7.7.75). Catalysed by molybdopterin adenylyltransferase: moaB (HWD60_14305).
5. Adenylated molybdopterin => Molybdoenzyme molybdenum cofactor. Adenylated molybdopterin + Molybdate <=> Molybdoenzyme molybdenum cofactor + AMP + H2O (R09735, EC 2.10.1.1). Catalysed by molybdopterin molybdotransferase: HWD60_17260.

Adenine ribonucleotide biosynthesis, IMP => ADP,ATP (module M00049, partly present):
1. IMP => N6-(1,2-Dicarboxyethyl)-AMP. GTP + IMP + L-Aspartate <=> GDP + Orthophosphate + N6-(1,2-Dicarboxyethyl)-AMP (R01135, EC 6.3.4.4). Catalysed by adenylosuccinate synthase: HWD60_01520.
2. N6-(1,2-Dicarboxyethyl)-AMP => AMP. N6-(1,2-Dicarboxyethyl)-AMP <=> Fumarate + AMP (R01083, EC 4.3.2.2). Catalysed by adenylosuccinate lyase: HWD60_18090.
3. AMP => ADP. Reaction R00127 or R00333. No gene is listed for this step.
4. ADP => ATP. ATP + NDP <=> ADP + Nucleoside triphosphate (R00331, EC 2.7.4.6). Catalysed by nucleoside-diphosphate kinase: ndk.

C1-unit interconversion, prokaryotes (module M00140, partly present):
1. Tetrahydrofolate => 5,10-Methylenetetrahydrofolate. 5,10-Methylenetetrahydrofolate + Glycine + H2O <=> Tetrahydrofolate + L-Serine (R00945, EC 2.1.2.1). Catalysed by glycine hydroxymethyltransferase: HWD60_14470.
2. 5,10-Methylenetetrahydrofolate <=> 5,10-Methenyltetrahydrofolate. 5,10-Methylenetetrahydrofolate + NADP+ <=> 5,10-Methenyltetrahydrofolate + NADPH (R01220, EC 1.5.1.5). Catalysed by methylenetetrahydrofolate dehydrogenase (NADP+) / methenyltetrahydrofolate cyclohydrolase: folD (HWD60_15330).
3. 5,10-Methenyltetrahydrofolate <=> 10-Formyltetrahydrofolate. 5,10-Methenyltetrahydrofolate + H2O <=> 10-Formyltetrahydrofolate + H+ (R01655, EC 3.5.4.9). Catalysed by methylenetetrahydrofolate dehydrogenase (NADP+) / methenyltetrahydrofolate cyclohydrolase: folD.
4. 10-Formyltetrahydrofolate => Tetrahydrofolate. Reaction R00943. No gene is listed for this step.

Biotin biosynthesis, pimeloyl-ACP/CoA => biotin (module M00123, partly present):
1. Pimeloyl-[acyl-carrier protein] => 8-Amino-7-oxononanoate. Reaction R10124. No gene is listed for this step.
2. New starting compound: Pimeloyl-CoA => 8-Amino-7-oxononanoate. Reaction R03210. No gene is listed for this step.
3. 8-Amino-7-oxononanoate => 7,8-Diaminononanoate. S-Adenosyl-L-methionine + 8-Amino-7-oxononanoate <=> S-Adenosyl-4-methylthio-2-oxobutanoate + 7,8-Diaminononanoate (R03231, EC 2.6.1.62). Catalysed by adenosylmethionine---8-amino-7-oxononanoate aminotransferase: HWD60_13070.
4. 7,8-Diaminononanoate => Dethiobiotin. ATP + 7,8-Diaminononanoate + CO2 <=> ADP + Orthophosphate + Dethiobiotin (R03182, EC 6.3.3.3). Catalysed by dethiobiotin synthetase: bioD (HWD60_13065).
5. Dethiobiotin => Biotin. Dethiobiotin + Sulfur donor + 2 S-Adenosyl-L-methionine + 2 e- + 2 H+ <=> Biotin + 2 L-Methionine + 2 5'-Deoxyadenosine (R01078, EC 2.8.1.6). Catalysed by biotin synthase: bioB (HWD60_13060).

Further reactions:
Sirohydrochlorin => Cobalt-sirohydrochlorin. Sirohydrochlorin + Cobalt ion <=> Cobalt-sirohydrochlorin + 2 H+ (R05807, EC 4.99.1.3). Catalysed by sirohydrochlorin cobaltochelatase: HWD60_13380.
Cobalt-precorrin 4 => Cobalt-precorrin 5A. Cobalt-precorrin 4 + S-Adenosyl-L-methionine <=> Cobalt-precorrin 5A + S-Adenosyl-L-homocysteine (R05810, EC 2.1.1.271). Catalysed by precorrin-4/cobalt-precorrin-4 C11-methyltransferase: cobM.
Cobalt-precorrin 5B => Cobalt-precorrin 6. Cobalt-precorrin 5B + S-Adenosyl-L-methionine <=> Cobalt-precorrin 6 + S-Adenosyl-L-homocysteine (R07773, EC 2.1.1.195). Catalysed by cobalt-precorrin-5B (C1)-methyltransferase: HWD60_20005.
Cobalt-dihydro-precorrin 6 => Cobalt-precorrin 7. Cobalt-dihydro-precorrin 6 + S-Adenosyl-L-methionine <=> Cobalt-precorrin 7 + S-Adenosyl-L-homocysteine + CO2 (R07774, EC 2.1.1.196). Catalysed by precorrin-6B C5,15-methyltransferase / cobalt-precorrin-6B C5,C15-methyltransferase: cbiE.
Cobalt-precorrin 7 => Cobalt-precorrin 8. Cobalt-precorrin 7 + S-Adenosyl-L-methionine <=> Cobalt-precorrin 8 + S-Adenosyl-L-homocysteine (R07775, EC 2.1.1.289). Catalysed by precorrin-6B C5,15-methyltransferase / cobalt-precorrin-6B C5,C15-methyltransferase: cbiE.
Cobalt-precorrin 8 <=> Cobyrinate (R05814, EC 5.4.99.60). Catalysed by precorrin-8X/cobalt-precorrin-8 methylmutase: HWD60_13375.
Cobyrinate => Cob(II)yrinate a,c diamide. Cobyrinate + 2 L-Glutamine + 2 ATP + 2 H2O <=> Cob(II)yrinate a,c diamide + 2 L-Glutamate + 2 ADP + 2 Orthophosphate (R05815, EC 6.3.5.11). Catalysed by cobyrinic acid a,c-diamide synthase: HWD60_20020.
GTP => 2,5-Diamino-6-(5-phospho-D-ribosylamino)pyrimidin-4(3H)-one. GTP + 4 H2O <=> Formate + 2,5-Diamino-6-(5-phospho-D-ribosylamino)pyrimidin-4(3H)-one + 2 Orthophosphate (R00425, EC 3.5.4.25). Catalysed by GTP cyclohydrolase II: HWD60_05870, ribA (HWD60_17780); 3,4-dihydroxy 2-butanone 4-phosphate synthase / GTP cyclohydrolase II: ribB (HWD60_14450).
2,5-Diamino-6-(5-phospho-D-ribosylamino)pyrimidin-4(3H)-one => 5-Amino-6-(5'-phosphoribosylamino)uracil. 2,5-Diamino-6-(5-phospho-D-ribosylamino)pyrimidin-4(3H)-one + H2O <=> 5-Amino-6-(5'-phosphoribosylamino)uracil + Ammonia (R03459, EC 3.5.4.26). Catalysed by diaminohydroxyphosphoribosylaminopyrimidine deaminase / 5-amino-6-(5-phosphoribosylamino)uracil reductase: HWD60_05875, ribD (HWD60_14460).
5-Amino-6-(5'-phosphoribosylamino)uracil => 5-Amino-6-(5'-phospho-D-ribitylamino)uracil. 5-Amino-6-(5'-phospho-D-ribitylamino)uracil + NADP+ <=> 5-Amino-6-(5'-phosphoribosylamino)uracil + NADPH + H+ (R03458, EC 1.1.1.193). Catalysed by diaminohydroxyphosphoribosylaminopyrimidine deaminase / 5-amino-6-(5-phosphoribosylamino)uracil reductase: HWD60_05875, ribD.
D-Ribulose 5-phosphate => L-3,4-Dihydroxybutan-2-one 4-phosphate. D-Ribulose 5-phosphate <=> L-3,4-Dihydroxybutan-2-one 4-phosphate + Formate (R07281, EC 4.1.99.12). Catalysed by 3,4-dihydroxy 2-butanone 4-phosphate synthase / GTP cyclohydrolase II: ribB.
5-Amino-6-(1-D-ribitylamino)uracil + L-3,4-Dihydroxybutan-2-one 4-phosphate => 6,7-Dimethyl-8-(D-ribityl)lumazine. 5-Amino-6-(1-D-ribitylamino)uracil + L-3,4-Dihydroxybutan-2-one 4-phosphate <=> 6,7-Dimethyl-8-(D-ribityl)lumazine + 2 H2O + Orthophosphate (R04457, EC 2.5.1.78). Catalysed by 6,7-dimethyl-8-ribityllumazine synthase: ribH (HWD60_14445).
Riboflavin => FMN. ATP + Riboflavin <=> ADP + FMN (R00549, EC 2.7.1.26). Catalysed by riboflavin kinase / FMN adenylyltransferase: HWD60_18385.
FMN => FAD. ATP + FMN <=> Diphosphate + FAD (R00161, EC 2.7.7.2). Catalysed by riboflavin kinase / FMN adenylyltransferase: HWD60_18385.
Demethylmenaquinol => Menaquinol. Demethylmenaquinol + S-Adenosyl-L-methionine <=> Menaquinol + S-Adenosyl-L-homocysteine (R09736, EC 2.1.1.163). Catalysed by demethylmenaquinone methyltransferase / 2-methoxy-6-polyprenyl-1,4-benzoquinol methylase: HWD60_13885.
Coproporphyrin III => Fe-coproporphyrin III. Fe-coproporphyrin III + 2 H+ <=> Coproporphyrin III + Fe2+ (R11329, EC 4.99.1.9). Catalysed by protoporphyrin/coproporphyrin ferrochelatase: hemH.
Glycine => 5-Aminolevulinate. Succinyl-CoA + Glycine <=> 5-Aminolevulinate + CoA + CO2 (R00830, EC 2.3.1.37). Catalysed by 5-aminolevulinate synthase: hemA (HWD60_04990).
7,8-Dihydroneopterin => 6-(Hydroxymethyl)-7,8-dihydropterin. 7,8-Dihydroneopterin <=> Glycolaldehyde + 6-(Hydroxymethyl)-7,8-dihydropterin (R03504, EC 4.1.2.25). Catalysed by 7,8-dihydroneopterin aldolase/epimerase/oxygenase: folB (HWD60_09180).
Dihydropteroate => Dihydrofolate. ATP + Dihydropteroate + L-Glutamate <=> ADP + Orthophosphate + Dihydrofolate (R02237, EC 6.3.2.12, 6.3.2.17). Catalysed by dihydrofolate synthase / folylpolyglutamate synthase: HWD60_06140.
D-Glucose 1-phosphate => UDP-glucose. UTP + D-Glucose 1-phosphate <=> Diphosphate + UDP-glucose (R00289, EC 2.7.7.9). Catalysed by UTP--glucose-1-phosphate uridylyltransferase: galU (HWD60_08575).
UDP-glucose => UDP-glucuronate. UDP-glucose + H2O + 2 NAD+ <=> UDP-glucuronate + 2 NADH + 2 H+ (R00286, EC 1.1.1.22). Catalysed by UDPglucose 6-dehydrogenase: HWD60_08505.
L-Gulonate => L-Gulono-1,4-lactone. L-Gulono-1,4-lactone + H2O <=> L-Gulonate (R02933, EC 3.1.1.17). Catalysed by gluconolactonase: HWD60_15420.
L-Glutamine => Carbamoyl phosphate. 2 ATP + L-Glutamine + HCO3- + H2O <=> 2 ADP + Orthophosphate + L-Glutamate + Carbamoyl phosphate (R00575, EC 6.3.5.5). Catalysed by carbamoyl-phosphate synthase large subunit: carB (HWD60_19395); carbamoyl-phosphate synthase small subunit: carA (HWD60_19380).
Carbamoyl phosphate => N-Carbamoyl-L-aspartate. Carbamoyl phosphate + L-Aspartate <=> Orthophosphate + N-Carbamoyl-L-aspartate (R01397, EC 2.1.3.2). Catalysed by aspartate carbamoyltransferase catalytic subunit: HWD60_04370.
N-Carbamoyl-L-aspartate => (S)-Dihydroorotate. (S)-Dihydroorotate + H2O <=> N-Carbamoyl-L-aspartate (R01993, EC 3.5.2.3). Catalysed by dihydroorotase: pyrC (HWD60_04375), HWD60_17985.
(S)-Dihydroorotate => Orotate. (S)-Dihydroorotate + Fumarate <=> Orotate + Succinate (R01867, EC 1.3.98.1). Catalysed by dihydroorotate dehydrogenase (fumarate): HWD60_06700.
(S)-Dihydroorotate => Orotate. (S)-Dihydroorotate + Quinone <=> Orotate + Hydroquinone (R01868, EC 1.3.5.2). Catalysed by dihydroorotate dehydrogenase: HWD60_05090.
Orotidine 5'-phosphate => UMP. Orotidine 5'-phosphate <=> UMP + CO2 (R00965, EC 4.1.1.23). Catalysed by orotidine-5'-phosphate decarboxylase: pyrF (HWD60_04485).
(2R)-O-Phospho-3-sulfolactate => (2R)-3-Sulfolactate. (2R)-O-Phospho-3-sulfolactate + H2O <=> (2R)-3-Sulfolactate + Orthophosphate (R05789, EC 3.1.3.71). Catalysed by 2-phosphosulfolactate phosphatase: HWD60_11775.
8-Amino-7-(carboxyamino)nonanoate => Dethiobiotin. 8-Amino-7-(carboxyamino)nonanoate + ATP <=> Dethiobiotin + ADP + Orthophosphate (R12934, EC 6.3.3.3). Catalysed by dethiobiotin synthetase: bioD.
Chorismate => 4-Amino-4-deoxychorismate. Chorismate + L-Glutamine <=> 4-Amino-4-deoxychorismate + L-Glutamate (R01716, EC 2.6.1.85). Catalysed by para-aminobenzoate synthetase / 4-amino-4-deoxychorismate lyase: pabB (HWD60_16760).
4-Amino-4-deoxychorismate => 4-Aminobenzoate. 4-Amino-4-deoxychorismate <=> 4-Aminobenzoate + Pyruvate (R05553, EC 4.1.3.38). Catalysed by para-aminobenzoate synthetase / 4-amino-4-deoxychorismate lyase: pabB.
Phylloquinone => Phylloquinol. Phylloquinone + NADH + H+ <=> Phylloquinol + NAD+ (R03816, EC 1.6.5.2). Catalysed by NAD(P)H dehydrogenase (quinone): HWD60_05920; NAD(P)H dehydrogenase (quinone): wrbA (HWD60_11010).
Heme => Heme O. Heme + H2O + trans,trans-Farnesyl diphosphate <=> Heme O + Diphosphate (R07411, EC 2.5.1.141). Catalysed by heme o synthase: HWD60_17590.
Heme O => Heme A. Heme O + H2O + 2 Acceptor <=> Heme A + 2 Reduced acceptor (R07412, EC 1.17.99.9). Catalysed by heme a synthase: HWD60_08455.
GTP => 7,8-Dihydroneopterin 3'-triphosphate. GTP + H2O <=> 7,8-Dihydroneopterin 3'-triphosphate + Formate (R00424, EC 3.5.4.16). Catalysed by GTP cyclohydrolase IA: folE (HWD60_04330).
7,8-Dihydroneopterin 3'-triphosphate => 6-Pyruvoyltetrahydropterin. 7,8-Dihydroneopterin 3'-triphosphate <=> 6-Pyruvoyltetrahydropterin + Triphosphate (R04286, EC 4.2.3.12). Catalysed by 6-pyruvoyltetrahydropterin/6-carboxytetrahydropterin synthase: HWD60_04220.
4-Methyl-5-(2-phosphooxyethyl)thiazole + 4-Amino-5-hydroxymethyl-2-methylpyrimidine diphosphate => Thiamin monophosphate. 4-Amino-5-hydroxymethyl-2-methylpyrimidine diphosphate + 4-Methyl-5-(2-phosphooxyethyl)thiazole <=> Diphosphate + Thiamin monophosphate (R03223, EC 2.5.1.3). Catalysed by thiamine-phosphate pyrophosphorylase: thiE, HWD60_17795.
Menaquinone => Menaquinol. Menaquinone + H+ + NADH <=> Menaquinol + NAD+ (R02964, EC 1.6.5.2). Catalysed by NAD(P)H dehydrogenase (quinone): HWD60_05920; NAD(P)H dehydrogenase (quinone): wrbA.
NAD+ => NADP+. ATP + NAD+ <=> ADP + NADP+ (R00104, EC 2.7.1.23). Catalysed by NAD+ kinase: HWD60_05095.
6-Hydroxymethyl-7,8-dihydropterin diphosphate => N-[(7,8-Dihydropterin-6-yl)methyl]-4-(beta-D-ribofuranosyl)aniline 5'-phosphate. 6-Hydroxymethyl-7,8-dihydropterin diphosphate + 4-(beta-D-Ribofuranosyl)aniline 5'-phosphate <=> N-[(7,8-Dihydropterin-6-yl)methyl]-4-(beta-D-ribofuranosyl)aniline 5'-phosphate + Diphosphate (R10339, EC 2.5.1.105). Catalysed by 7,8-dihydropterin-6-yl-methyl-4-(beta-D-ribofuranosyl)aminobenzene 5'-phosphate synthase: HWD60_06780.
Tetrahydrofolate <=> THF-L-glutamate. ATP + Tetrahydrofolate + L-Glutamate <=> ADP + Orthophosphate + THF-L-glutamate (R00942, EC 6.3.2.17). Catalysed by dihydrofolate synthase / folylpolyglutamate synthase: HWD60_06140.
UDP-glucuronate <=> UDP-D-galacturonate (R01385, EC 5.1.3.6). Catalysed by UDP-glucuronate 4-epimerase: HWD60_10560.
4-Amino-5-hydroxymethyl-2-methylpyrimidine => 4-Amino-2-methyl-5-(phosphooxymethyl)pyrimidine. ATP + 4-Amino-5-hydroxymethyl-2-methylpyrimidine <=> ADP + 4-Amino-2-methyl-5-(phosphooxymethyl)pyrimidine (R03471, EC 2.7.1.49). Catalysed by hydroxymethylpyrimidine/phosphomethylpyrimidine kinase: thiD.
Enzyme N6-(dihydrolipoyl)lysine <=> Enzyme N6-(lipoyl)lysine. Enzyme N6-(dihydrolipoyl)lysine + NAD+ <=> Enzyme N6-(lipoyl)lysine + NADH + H+ (R07618, EC 1.8.1.4). Catalysed by dihydrolipoyl dehydrogenase: HWD60_07445, lpdA (HWD60_08190).
Pyridoxal <=> Pyridoxal phosphate. ATP + Pyridoxal <=> ADP + Pyridoxal phosphate (R00174, EC 2.7.1.35). Catalysed by pyridoxine kinase: pdxY (HWD60_12875).
L-Methionine => S-Adenosyl-L-methionine. Orthophosphate + Diphosphate + S-Adenosyl-L-methionine <=> ATP + L-Methionine + H2O (R00177, EC 2.5.1.6). Catalysed by S-adenosylmethionine synthetase: HWD60_04575.
Nicotinate => Nicotinate D-ribonucleotide. Nicotinate D-ribonucleotide + Diphosphate + ADP + Orthophosphate <=> Nicotinate + 5-Phospho-alpha-D-ribose 1-diphosphate + ATP + H2O + H+ (R01724, EC 6.3.4.21). Catalysed by nicotinate phosphoribosyltransferase: HWD60_08270, HWD60_20150.
Cob(I)alamin => Cobamide coenzyme. ATP + Cob(I)alamin <=> Triphosphate + Cobamide coenzyme (R01492, EC 2.5.1.17). Catalysed by cob(I)alamin adenosyltransferase: HWD60_01585; cob(I)alamin adenosyltransferase: cobO.
Pyridoxine <=> Pyridoxine phosphate. ATP + Pyridoxine <=> ADP + Pyridoxine phosphate (R01909, EC 2.7.1.35). Catalysed by pyridoxine kinase: pdxY.
L-Cysteine => [Enzyme]-S-sulfanylcysteine. [Enzyme]-cysteine + L-Cysteine <=> [Enzyme]-S-sulfanylcysteine + L-Alanine (R07460, EC 2.8.1.7). Catalysed by cysteine desulfurase: HWD60_09415.
Reduced FMN => Dimethylbenzimidazole. Reduced FMN + Oxygen <=> Dimethylbenzimidazole + D-Erythrose 4-phosphate + H2O (R09083, EC 1.13.11.79). Catalysed by 5,6-dimethylbenzimidazole synthase: bluB (HWD60_13335).
THF-polyglutamate <=> THF-polyglutamate. ATP + THF-polyglutamate(n) + L-Glutamate <=> ADP + Orthophosphate + THF-polyglutamate(n+1) (R04241, EC 6.3.2.17). Catalysed by dihydrofolate synthase / folylpolyglutamate synthase: HWD60_06140.

Other genes on the map:
folK (HWD60_12435): 2-amino-4-hydroxy-6-hydroxymethyldihydropteridine diphosphokinase [K00950; EC 2.7.6.3]

Modules complete in this genome:
Pyrimidine ribonucleotide biosynthesis, UMP => UDP/UTP,CDP/CTP (M00052)
Glutathione biosynthesis, glutamate => glutathione (M00118)
Pantothenate biosynthesis, valine/L-aspartate => pantothenate (M00119)
Coenzyme A biosynthesis, pantothenate => CoA (M00120)
Lipoic acid biosynthesis, plants and bacteria, octanoyl-ACP => dihydrolipoyl-E2/H (M00881)
